One subsystem of Model Exported from COBRA Toolbox (emilpaulitz/PCM), a genome-scale metabolic model of an organism or community that the file does not name: 8 reactions and 4 genes.

1. dimethylallyltranstransferase_d0, EC 2.5.1.1
   [PR0101] Isopentenyl_diphosphate + Dimethylallyl_diphosphate + 0.447846 prot_standard => Diphosphate, Pyrophosphate + Geranyl_diphosphate  (chloroplast)

2. 2-C-methyl-D-erythritol_4-phosphate_cytidylyltransferase (reversible), EC 2.7.7.60
   Diphosphate, Pyrophosphate + 4-Cytidine_5-diphospho-2-C-methyl-D-erythritol + 0.310545 prot_G00547 => H+, proton + 2-C-Methyl-D-erythritol_4-phosphate + Cytidine triphosphate  (chloroplast)
   Genes: ATYo_0_2G11310

3. 1-deoxy-D-xylulose-5-phosphate_isomeroreductase (reversible), EC 1.1.1.267
   NADPH + H+, proton + 1-Deoxy-D-xylulose_5-phosphate + 2.7279 prot_G01222 => NADP+ + 2-C-Methyl-D-erythritol_4-phosphate  (chloroplast)
   Genes: ATYo_0_5G61350

4. 1-deoxy-D-xylulose-5-phosphate_isomeroreductase, EC 1.1.1.267
   NADP+ + 2-C-Methyl-D-erythritol_4-phosphate + 2.7279 prot_G01222 => NADPH + H+, proton + 1-Deoxy-D-xylulose_5-phosphate  (chloroplast)
   Genes: ATYo_0_5G61350

5. 1-deoxy-D-xylulose-5-phosphate_synthase, EC 2.2.1.7
   Pyruvate + H+, proton + Glyceraldehyde 3-phosphate + 33.4733 prot_G01192 => 1-Deoxy-D-xylulose_5-phosphate + CO2, carbon dioxide  (chloroplast)
   Genes: ATYo_0_4G22990

6. (E)-4-hydroxy-3-methylbut-2-enyl-diphosphate synthase, EC 1.17.7.1
   H+, proton + 2 Reduced ferredoxin + 2-C-Methyl-D-erythritol 2 4-cyclodiphosphate + 0.447846 prot_standard => H2O, water + 2 Oxidized ferredoxin + [PR0101] 1-Hydroxy-2-methyl-2-butenyl_4-diphosphate  (chloroplast)

7. 2-C-methyl-D-erythritol 4-phosphate cytidylyltransferase, EC 2.7.7.60
   H+, proton + 2-C-Methyl-D-erythritol_4-phosphate + Cytidine triphosphate + 0.310545 prot_G00547 => Diphosphate, Pyrophosphate + 4-Cytidine_5-diphospho-2-C-methyl-D-erythritol  (chloroplast)
   Genes: ATYo_0_2G11310

8. CDP-ME_kinase, EC 2.7.1.148
   Adenosine 5-triphosphate + 4-Cytidine_5-diphospho-2-C-methyl-D-erythritol + 0.487235 prot_G00604 => Adenosine 5-diphosphate + H+, proton + 2-Phospho-4-cytidine_5-diphospho-2-C-methyl-D-erythritol  (chloroplast)
   Genes: ATYo_0_2G25980

Genes: ATYo_0_2G25980, ATYo_0_5G61350, ATYo_0_4G22990, ATYo_0_2G11310

Subsystem: terpenoid backbone biosynthesis, MEP/DOXP pathway